TBhypo680_SEED_model (celawson87/reverseEcology): Peptidoglycan biosynthesis
Organism: an organism or community that the file does not name
6 reactions and 4 genes.
The model file names no subsystems; reactions are grouped by the subsystem or pathway that their identifiers have in BiGG, VMH, KEGG or MetaCyc, so a group may be only a fragment of its pathway.

- Bactoprenyl diphosphate + H2O => H+ + Phosphate + Undecaprenylphosphate in the cytosol_0. Undecaprenyl-diphosphate phosphohydrolase (EC 3.6.1.27), encoded by kb|g.261671.CDS.387.
- UDP-N-acetylmuramoyl-L-alanyl-D-glutamyl-6-carboxy-L-lysyl-D-alanyl- D-alanine + Undecaprenylphosphate <=> Undecaprenyl-diphospho-N-acetylmuramoyl-L-alanyl-D-glutamyl-meso-2-6-diaminopimeloyl-D-alanyl-D-alanine + UMP in the cytosol_0. UDPMurAc(oyl-L-Ala-D-gamma-Glu-L-Lys-D-Ala-D-Ala):undecaprenyl- (EC 2.7.8.13), encoded by kb|g.261671.CDS.1064.
- UDPMurAc(oyl-L-Ala-D-gamma-Glu-L-Lys-D-Ala-D-Ala) + Undecaprenylphosphate <=> UMP + MurAc(oyl-L-Ala-D-gamma-Glu-L-Lys-D-Ala-D-Ala)-diphospho- undecaprenol in the cytosol_0. UDPMurAc(oyl-L-Ala-D-gamma-Glu-L-Lys-D-Ala-D-Ala):undecaprenyl- (EC 2.7.8.13), encoded by kb|g.261671.CDS.1064.
- MurAc(oyl-L-Ala-D-gamma-Glu-L-Lys-D-Ala-D-Ala)-diphospho- undecaprenol + UDP-N-acetylglucosamine <=> UDP + Undecaprenyl-diphospho-N-acetylmuramoyl-(N-acetylglucosamine)-L-alanyl-gamma-D-glutamyl-L-lysyl-D-alanyl-D-alanine in the cytosol_0. UDP-N-acetylglucosamine-N-acetylmuramyl-(pentapeptide)pyrophosphoryl-undecaprenol N-acetylglucosamine transferase (EC 2.4.1.227), encoded by kb|g.261671.CDS.1061.
- ATP + NH3 + Undecaprenyl-diphospho-N-acetylmuramoyl-(N-acetylglucosamine)-L-alanyl-gamma-D-glutamyl-L-lysyl-D-alanyl-D-alanine => H+ + Phosphate + Undecaprenyl-diphospho-N-acetylmuramoyl-(N-acetylglucosamine)-L-alanyl-D-isoglutaminyl-L-lysyl-D-alanyl-D-alanine + ADP in the cytosol_0. Undecaprenyl-diphospho-N-acetylmuramoyl-(N-acetylglucosamine)- (EC 6.3.1.2), encoded by kb|g.261671.CDS.103.
- Undecaprenyl-diphospho-N-acetylmuramoyl-L-alanyl-D-glutamyl-meso-2-6-diaminopimeloyl-D-alanyl-D-alanine + UDP-N-acetylglucosamine <=> UDP + Undecaprenyl-diphospho-N-acetylmuramoyl--N-acetylglucosamine-L-ala-D-glu-meso-2-6-diaminopimeloyl-D-ala-D-ala in the cytosol_0. UDP-N-acetylglucosamine-N-acetylmuramyl-(pentapeptide)pyrophosphoryl-undecaprenol N-acetylglucosamine transferase (EC 2.4.1.227), encoded by kb|g.261671.CDS.1061.

Genes: kb|g.261671.CDS.103, kb|g.261671.CDS.387, kb|g.261671.CDS.1061, kb|g.261671.CDS.1064